Transport, extracellular in an organism or community that the file does not name
Subsystem of SRR9220428.asm1 (Gibbons-Lab/2021_microbiome_course_data), a genome-scale metabolic model of an organism or community that the file does not name. It holds 64 reactions and 76 genes.
The model file names no subsystems; reactions are grouped by the subsystem or pathway that their identifiers have in BiGG, VMH, KEGG or MetaCyc, so a group may be only a fragment of its pathway.

1. 4 aminobutyrate reversible transport in via proton symport
   4-Aminobutanoate [extracellular space] + H+ [extracellular space] => 4-Aminobutanoate [cytosol] + H+ [cytosol]
   Genes: k141_179_9

2. Acetaldehyde reversible transport
   Acetaldehyde [extracellular space] <=> Acetaldehyde [cytosol]
   Genes: none (spontaneous)

3. N-acetyl-D-mannosamine transport via PTS
   N-Acetyl-D-mannosamine [extracellular space] + Phosphoenolpyruvate [cytosol] => N-Acetyl-D-mannosamine 6-phosphate [cytosol] + Pyruvate [cytosol]
   Genes: k141_183_13 or k141_99_143

4. Acetate transporter
   Acetate [extracellular space] => Acetate [cytosol]
   Genes: k141_56_126

5. 2 oxoglutarate reversible transport via symport
   2-Oxoglutarate [extracellular space] + H+ [extracellular space] => 2-Oxoglutarate [cytosol] + H+ [cytosol]
   Genes: k141_155_47 or k141_176_55 or k141_81_211

6. L alanine reversible transport via proton symport
   L-Alanine [extracellular space] + H+ [extracellular space] => L-Alanine [cytosol] + H+ [cytosol]
   Genes: k141_1_72 or k141_56_129 or k141_9_108

7. Alanine-Sodium symporter
   L-Alanine [extracellular space] + Sodium [extracellular space] => L-Alanine [cytosol] + Sodium [cytosol]
   Genes: k141_152_97 or k141_1_72 or k141_56_129

8. L arganine reversible transport via proton symport
   L-Arginine [extracellular space] + H+ [extracellular space] => L-Arginine [cytosol] + H+ [cytosol]
   Genes: k141_152_97 or k141_60_92 or k141_9_108

9. ARGtiDF
   L-Arginine [extracellular space] <=> L-Arginine [cytosol]
   Genes: k141_152_97 or k141_30_17

10. Benzoate transport (diffusion)
   Benzoate [extracellular space] <=> Benzoate [cytosol]
   Genes: none (spontaneous)

11. Choline transport via proton symport
   Choline [extracellular space] + H+ [extracellular space] => Choline [cytosol] + H+ [cytosol]
   Genes: k141_121_61 or k141_178_100

12. CO2 transporter via diffusion
   CO2 [extracellular space] <=> CO2 [cytosol]
   Genes: k141_81_56 (can also be spontaneous)

13. L cysteine reversible transport via proton symport
   L-Cysteine [extracellular space] + H+ [extracellular space] => L-Cysteine [cytosol] + H+ [cytosol]
   Genes: k141_178_170

14. Cytidine transport in via sodium symport
   Cytidine [extracellular space] + Sodium [extracellular space] => Cytidine [cytosol] + Sodium [cytosol]
   Genes: k141_99_126 or k141_9_116

15. Deoxyadenosine transport in via proton symport
   Deoxyadenosine [extracellular space] + H+ [extracellular space] => Deoxyadenosine [cytosol] + H+ [cytosol]
   Genes: k141_99_126 or k141_9_116

16. Deoxycytidine transport in via proton symport
   Deoxycytidine [extracellular space] + H+ [extracellular space] => Deoxycytidine [cytosol] + H+ [cytosol]
   Genes: k141_99_126 or k141_9_113 or k141_9_116

17. Deoxyguanosine transport in via proton symport
   Deoxyguanosine [extracellular space] + H+ [extracellular space] => Deoxyguanosine [cytosol] + H+ [cytosol]
   Genes: k141_99_126

18. Deoxyinosine transport in via proton symport
   Deoxyinosine [extracellular space] + H+ [extracellular space] => Deoxyinosine [cytosol] + H+ [cytosol]
   Genes: k141_99_126

19. Deoxyribose transport via ABC system
   ATP [cytosol] + Deoxyribose [extracellular space] + H2O [cytosol] => ADP [cytosol] + Deoxyribose [cytosol] + H+ [cytosol] + Phosphate [cytosol]
   Genes: k141_108_87 and k141_108_88 and k141_108_89 and k141_108_90

20. Deoxyuridine transport in via proton symport
   Deoxyuridine [extracellular space] + H+ [extracellular space] => Deoxyuridine [cytosol] + H+ [cytosol]
   Genes: k141_99_126 or k141_9_116

21. D lactate transport via proton symport
   H+ [extracellular space] + D-Lactate [extracellular space] => H+ [cytosol] + D-Lactate [cytosol]
   Genes: k141_162_2

22. Ethanolamine transport via diffusion  extracellular
   Ethanolamine [extracellular space] <=> Ethanolamine [cytosol]
   Genes: k141_99_169

23. Iron  II  transport
   Fe2+ [extracellular space] => Fe2+ [cytosol]
   Genes: k141_127_47 or k141_140_66 or k141_68_80 or k141_80_12

24. Formate transport via diffusion
   Formate [cytosol] => Formate [extracellular space]
   Genes: k141_81_30

25. Fructose transport via PEP:Pyr PTS (f6p generating)
   D-Fructose [extracellular space] + Phosphoenolpyruvate [cytosol] => D-Fructose 6-phosphate [cytosol] + Pyruvate [cytosol]
   Genes: k141_9_119 or (k141_162_165 and k141_178_81) or (k141_162_167 and k141_9_119) or (k141_16_18 and k141_16_19) or (k141_151_120 and k141_162_164 and k141_178_81) or (k141_151_121 and k141_162_165 and k141_178_81) or (k141_151_121 and k141_162_165 and k141_178_81 and k141_178_83)

26. Fumarate transport via proton symport (2 H)
   Fumarate [extracellular space] + 2 H+ [extracellular space] => Fumarate [cytosol] + 2 H+ [cytosol]
   Genes: k141_57_12

27. D-glucose transport in via proton symport
   D-Glucose [extracellular space] + H+ [extracellular space] => D-Glucose [cytosol] + H+ [cytosol]
   Genes: k141_108_23 or k141_179_143

28. L glutamine reversible transport via proton symport
   L-Glutamine [extracellular space] + H+ [extracellular space] => L-Glutamine [cytosol] + H+ [cytosol]
   Genes: k141_9_108

29. Glyceraldehyde facilitated diffusion
   D-Glyceraldehyde [extracellular space] <=> D-Glyceraldehyde [cytosol]
   Genes: k141_140_79 or k141_81_56

30. Glycolate transport via proton symport, reversible
   Glycolate [extracellular space] + H+ [extracellular space] => Glycolate [cytosol] + H+ [cytosol]
   Genes: k141_162_2 or k141_62_10

31. Glycerol transport via channel
   Glycerol [cytosol] <=> Glycerol [extracellular space]
   Genes: k141_140_79 or k141_81_56

32. Glycine reversible transport via proton symport
   Glycine [extracellular space] + H+ [extracellular space] => Glycine [cytosol] + H+ [cytosol]
   Genes: k141_127_31 or k141_1_72 or k141_56_129 or k141_9_108

33. Glycine transport via sodium symport
   Glycine [extracellular space] + Sodium [extracellular space] => Glycine [cytosol] + Sodium [cytosol]
   Genes: k141_56_129

34. Guanine transport
   Guanine [extracellular space] <=> Guanine [cytosol]
   Genes: k141_152_85

35. Guanine reversible transport via proton symport
   Guanine [extracellular space] + H+ [extracellular space] => Guanine [cytosol] + H+ [cytosol]
   Genes: k141_108_57 or k141_108_6

36. H2O transport via diffusion
   H2O [extracellular space] <=> H2O [cytosol]
   Genes: k141_108_23 or k141_140_79 or k141_81_56 (can also be spontaneous)

37. Hypoxanthine reversible transport via proton symport
   H+ [extracellular space] + Hypoxanthine [extracellular space] => H+ [cytosol] + Hypoxanthine [cytosol]
   Genes: k141_108_57 or k141_108_6

38. L lysine reversible transport via proton symport
   H+ [extracellular space] + L-Lysine [extracellular space] => H+ [cytosol] + L-Lysine [cytosol]
   Genes: k141_9_108

39. LYStiDF
   L-Lysine [extracellular space] <=> L-Lysine [cytosol]
   Genes: k141_152_97 or k141_30_17 or k141_9_108

40. L lactate reversible transport via proton symport
   H+ [extracellular space] + L-Lactate [extracellular space] => H+ [cytosol] + L-Lactate [cytosol]
   Genes: k141_162_2 or k141_60_45 or k141_62_10

41. Maltotetraose transport via ABC system, EC 3.6.3
   ATP [cytosol] + H2O [cytosol] + Maltotetraose [extracellular space] => ADP [cytosol] + H+ [cytosol] + Maltotetraose [cytosol] + Phosphate [cytosol]
   Genes: k141_151_104 and k141_151_105 and k141_151_106

42. Maltose transport in via proton symport
   H+ [extracellular space] + Maltose [extracellular space] => H+ [cytosol] + Maltose [cytosol]
   Genes: k141_56_91

43. Malate transport via proton symport (2 H)
   2 H+ [extracellular space] + L-Malate [extracellular space] => 2 H+ [cytosol] + L-Malate [cytosol]
   Genes: k141_57_12

44. D mannose transport in via proton symport
   H+ [extracellular space] + D-Mannose [extracellular space] => H+ [cytosol] + D-Mannose [cytosol]
   Genes: k141_151_107 or k141_173_28 or k141_56_91

45. Sodium transport (uniport)
   Sodium [extracellular space] => Sodium [cytosol]
   Genes: k141_108_23 or k141_151_73

46. Sodium proton antiporter  HNA is 11
   H+ [extracellular space] + Sodium [cytosol] => H+ [cytosol] + Sodium [extracellular space]
   Genes: k141_151_73 or k141_152_90 or k141_56_120 or k141_99_25

47. Ammonia reversible transport
   Ammonium [extracellular space] <=> Ammonium [cytosol]
   Genes: k141_140_79 or k141_152_64

48. Nmntp
   H+ [extracellular space] + NMN [extracellular space] => H+ [cytosol] + NMN [cytosol]
   Genes: k141_180_4

49. Phosphate reversible transport via symport
   H+ [extracellular space] + Phosphate [extracellular space] => H+ [cytosol] + Phosphate [cytosol]
   Genes: k141_162_22 or k141_179_115

50. Pantothenate reversible transport via proton symport
   H+ [extracellular space] + (R)-Pantothenate [extracellular space] => H+ [cytosol] + (R)-Pantothenate [cytosol]
   Genes: k141_151_71

51. L proline reversible transport via proton symport
   H+ [extracellular space] + L-Proline [extracellular space] => H+ [cytosol] + L-Proline [cytosol]
   Genes: k141_151_32 or k141_152_10 or k141_155_47 or k141_162_277 or k141_34_29

52. Na+/Proline-L symporter
   Sodium [extracellular space] + L-Proline [extracellular space] => Sodium [cytosol] + L-Proline [cytosol]
   Genes: k141_34_29

53. Pyruvate transport in via proton symport
   H+ [extracellular space] + Pyruvate [extracellular space] => H+ [cytosol] + Pyruvate [cytosol]
   Genes: k141_179_115

54. Spermidine transport in via proton antiport
   H+ [extracellular space] + Spermidine [cytosol] => H+ [cytosol] + Spermidine [extracellular space]
   Genes: k141_106_48

55. Succinate transport via proton symport
   H+ [extracellular space] + Succinate [extracellular space] => H+ [cytosol] + Succinate [cytosol]
   Genes: k141_1_5 or k141_57_12 or k141_81_211

56. Thymidine transport in via sodium symport
   Sodium [extracellular space] + Thymidine [extracellular space] => Sodium [cytosol] + Thymidine [cytosol]
   Genes: k141_99_126 or k141_9_116

57. Thymine reversible transport via facilated diffusion
   Thymine [extracellular space] <=> Thymine [cytosol]
   Genes: k141_152_85

58. Uracil transport via facilated diffusion
   Uracil [extracellular space] <=> Uracil [cytosol]
   Genes: k141_152_85 or k141_99_216

59. Urea transport via facilitate diffusion
   Urea [extracellular space] <=> Urea [cytosol]
   Genes: k141_108_23 or k141_140_79 or k141_81_56

60. Uridine transport in via proton symport
   H+ [extracellular space] + Uridine [extracellular space] => H+ [cytosol] + Uridine [cytosol]
   Genes: k141_99_126 or k141_9_113 or k141_9_116

61. D xylose reversible transport
   D-Xylose [extracellular space] <=> D-Xylose [cytosol]
   Genes: k141_62_62 or (k141_162_172 and k141_178_81 and k141_178_83)

62. Ornithine transport via diffusion
   Ornithine [extracellular space] <=> Ornithine [cytosol]
   Genes: k141_152_97 or k141_30_17

63. Putrescine/ornithine antiporter
   Ornithine [cytosol] + Putrescine [extracellular space] <=> Ornithine [extracellular space] + Putrescine [cytosol]
   Genes: k141_1_8

64. Orntithine reversible transport in via proton symport
   H+ [extracellular space] + Ornithine [extracellular space] => H+ [cytosol] + Ornithine [cytosol]
   Genes: k141_9_108